Exchange and demand reactions in an organism or community that the file does not name
Subsystem of bin2_IDBA_re-assembly_contigs.fa_assembly.RAST.mdl (vicru93/Community-scale-metabolic-modelling-in-AD), a genome-scale metabolic model of an organism or community that the file does not name. It holds 103 reactions.

Boundary reactions, extracellular space, both ways: Pb; Gly-Met; CO2; Mg; Thiamin; Gly-Phe; Ethanol; Putrescine; Ala-Gln; Gly-Leu; Succinate; ala-L-glu-L; Co2+; Enterobactin; Gly-Tyr; 5-Methylthio-D-ribose; fe3; Tetrathionate; Ala-His; Cu2+; Na+; gly-asn-L; D-Mannose; Glycine; Acetaldehyde; Mn2+; Pyruvate; Zn2+; L-Serine; Uridine; Deoxycytidine; Ala-Ala; Ca2+; H+; K+; H2; ala-L-asp-L; Sucrose; H2O; D-Fructose; gly-asp-L; Deoxyuridine; Gly-Cys; GLUM; Deoxyinosine; Fumarate; O2; Salicin; Ursin; ala-L-Thr-L; Cd2+; H2S; Sulfite; Cytidine; Myristic acid; D-Mannitol; gly-glu-L; Ala-Leu; Adenosine; TRHL; Folate; Phosphate; Molybdate; D-Lactate; L-Tryptophan; Sulfate; Fe2+; met-L-ala-L; Thymidine; Maltose; Cys-Gly; Cl-; N-Acetyl-D-glucosamine; Deoxyguanosine; Deoxyadenosine; L-alanylglycine; L-Methionine; Spermidine; Hg2+; Riboflavin; Formate; gly-pro-L; Citrate; D-Glucose; Palmitate; GSH; Acetate; NH3; H2S2O3; AMP; Ni2+; Dulcose; L-Proline; Uracil; Gly-Gln; Fe-enterochlin; CoA; Inosine; Adenosine 3-5-bisphosphate; (R)-1,2-Propanediol; ocdca.

Boundary reactions, cytosol, leaves the system: glycogen(n-1); Biomass.